Thiamine metabolism in Listeria monocytogenes L312
Subsystem of Path2Models BMID000000142215, a genome-scale metabolic model of Listeria monocytogenes L312. It holds 11 reactions and 11 genes.
The model assigns no subsystems; reactions are grouped by the KEGG pathway of their KEGG reaction, so a group may be only a fragment of its pathway. Arrows are two-way because the pipeline did not curate directions.

1. ATP:thiamine-diphosphate phosphotransferase, EC 2.7.4.15, 2.7.6.2
   Thiamin triphosphate + ADP <-> ATP + Thiamine diphosphate  (intracellular)
   Genes: LMOL312_1826
   KEGG R00616

2. ATP:thiamine diphosphotransferase, EC 2.7.6.2
   H(+) + AMP + Thiamine diphosphate <-> ATP + Thiamine  (intracellular)
   Genes: LMOL312_1826
   KEGG R00619

3. Thiamin hydrolase, EC 3.5.99.2
   H2O + Thiamine <-> H(+) + 4-amino-5-hydroxymethyl-2-methylpyrimidine + 5-(2-hydroxyethyl)-4-methylthiazole  (intracellular)
   Genes: LMOL312_0313
   KEGG R02133

4. ATP:4-amino-5-hydroxymethyl-2-methylpyrimidine 5-phosphotransferase, EC 2.7.1.49
   H(+) + ADP + 4-amino-2-methyl-5-phosphonatomethylpyrimidine(2-) <-> ATP + 4-amino-5-hydroxymethyl-2-methylpyrimidine  (intracellular)
   Genes: LMOL312_0315
   KEGG R03471

5. ATP:4-methyl-5-(2-hydroxyethyl)-thiazole 2-phosphotransferase, EC 2.7.1.50
   H(+) + ADP + 4-methyl-5-(2-phosphonatooxyethyl)thiazole(2-) <-> ATP + 5-(2-hydroxyethyl)-4-methylthiazole  (intracellular)
   Genes: LMOL312_0314
   KEGG R04448

6. Thiamin-triphosphate phosphohydrolase, EC 3.6.1.28
   Thiamin triphosphate + H2O <-> H(+) + Thiamine diphosphate + phosphate  (intracellular)
   Genes: LMOL312_1826
   KEGG R00618

7. L-cysteine:[ThiI] sulfurtransferase, EC 2.8.1.7
   L-cysteine zwitterion + [Enzyme]-cysteine <-> L-alanine zwitterion + [Enzyme]-S-sulfanylcysteine  (intracellular)
   Genes: LMOL312_1511 or LMOL312_1593 or LMOL312_2025 or LMOL312_2371
   KEGG R07460

8. R07461
   [Enzyme]-S-sulfanylcysteine + C15813 <-> C15814  (intracellular)
   Genes: LMOL312_1592
   KEGG R07461

9. ATP:4-amino-2-methyl-5-phosphomethylpyrimidine phosphotransferase, EC 2.7.4.7
   2-Methyl-4-amino-5-hydroxymethylpyrimidine diphosphate + ADP <-> ATP + 4-amino-2-methyl-5-phosphonatomethylpyrimidine(2-)  (intracellular)
   Genes: LMOL312_0315
   KEGG R04509

10. 2-methyl-4-amino-5-hydroxymethylpyrimidine-diphosphate:4-methyl-5-(2-phosphoethyl)-thiazole 2-methyl-4-aminopyridine-5-methenyltransferase, EC 2.5.1.3
   H(+) + 2-Methyl-4-amino-5-hydroxymethylpyrimidine diphosphate + 4-methyl-5-(2-phosphonatooxyethyl)thiazole(2-) <-> diphosphate(3-) + thiamine(1+) monophosphate(2-)  (intracellular)
   Genes: LMOL312_0316
   KEGG R03223

11. 1-Deoxy-D-xylulose-5-phosphate pyruvate-lyase (carboxylating), EC 2.2.1.7
   H(+) + pyruvate + D-glyceraldehyde 3-phosphate <-> CO(2) + 1-deoxy-D-xylulose 5-phosphate(2-)  (intracellular)
   Genes: LMOL312_1361
   KEGG R05636

Genes: LMOL312_1826, LMOL312_0313, LMOL312_1592, LMOL312_1511, LMOL312_1593, LMOL312_2025, LMOL312_2371, LMOL312_0314, LMOL312_0315, LMOL312_0316, LMOL312_1361